One subsystem of GCA_013304445.1 (dienerlab/2026_strain_course), a genome-scale metabolic model of an organism or community that the file does not name: 15 reactions and 1 gene.

1. NAD+ phosphohydrolase, EC 3.6.1.23, 3.6.1.9
   H2O + NAD => 2 H+ + AMP + Nicotinamide ribonucleotide  (cytosol)
   Genes: JAAITA010000005_1_78

2. FAD nucleotidohydrolase, EC 3.6.1.23, 3.6.1.9
   H2O + FAD => 2 H+ + AMP + FMN  (cytosol)
   Genes: JAAITA010000005_1_78

3. UDP-glucose glucophosphohydrolase, EC 3.6.1.23, 3.6.1.9
   H2O + UDP-glucose => 2 H+ + UMP + Glucose-1-phosphate  (cytosol)
   Genes: JAAITA010000005_1_78

4. GTP diphosphohydrolase (diphosphate-forming), EC 3.6.1.23, 3.6.1.9
   H2O + GTP => PPi + 2 H+ + GMP  (cytosol)
   Genes: JAAITA010000005_1_78

5. 3'-phosphoadenylyl-sulfate sulfohydrolase, EC 3.6.1.23, 3.6.1.9
   H2O + 3-phosphoadenylylsulfate => 2 H+ + Adenosine 3-5-bisphosphate + Sulfate  (cytosol)
   Genes: JAAITA010000005_1_78

6. Uridine triphosphate pyrophosphohydrolase, EC 3.6.1.23, 3.6.1.9
   H2O + UTP => PPi + 2 H+ + UMP  (cytosol)
   Genes: JAAITA010000005_1_78

7. Inosine 5'-triphosphate pyrophosphohydrolase, EC 3.6.1.23, 3.6.1.9
   H2O + ITP => PPi + 2 H+ + IMP  (cytosol)
   Genes: JAAITA010000005_1_78

8. 2'-Deoxyguanosine 5'-triphosphate diphosphohydrolase, EC 3.6.1.23, 3.6.1.9
   H2O + dGTP => PPi + 2 H+ + dGMP  (cytosol)
   Genes: JAAITA010000005_1_78

9. dUTP nucleotidohydrolase, EC 3.6.1.23, 3.6.1.9
   H2O + dUTP => PPi + 2 H+ + dUMP  (cytosol)
   Genes: JAAITA010000005_1_78

10. XTP pyrophosphohydrolase, EC 3.6.1.23, 3.6.1.9
   H2O + XTP => PPi + 2 H+ + XMP  (cytosol)
   Genes: JAAITA010000005_1_78

11. Deamino-NAD+ nucleotidohydrolase, EC 3.6.1.23, 3.6.1.9
   H2O + Deamido-NAD => 2 H+ + AMP + Nicotinate ribonucleotide  (cytosol)
   Genes: JAAITA010000005_1_78

12. Dephospho-CoA nucleotidohydrolase, EC 3.6.1.23, 3.6.1.9
   H2O + Dephospho-CoA => 2 H+ + AMP + Phosphopantetheine  (cytosol)
   Genes: JAAITA010000005_1_78

13. 2'-Deoxyinosine-5'-triphosphate pyrophosphohydrolase, EC 3.6.1.23, 3.6.1.9
   H2O + dITP => PPi + 2 H+ + dIMP  (cytosol)
   Genes: JAAITA010000005_1_78

14. Dinucleotide nucleotidohydrolase, EC 3.6.1.23, 3.6.1.9
   H2O + Dinucleotide => 2 Mononucleotide  (cytosol)
   Genes: JAAITA010000005_1_78

15. inosine triphosphate pyrophosphatase, EC 3.6.1.23, 3.6.1.9
   H2O + 6-Thioinosine-5'-triphosphate => PPi + H+ + 6-Thioinosine 5'-monophosphate  (cytosol)
   Genes: JAAITA010000005_1_78

Subsystem: tunicamycin biosynthesis